Glycine, serine and threonine metabolism in Lentilactobacillus rapi DSM 19907 = JCM 15042
Subsystem of Lactobacillus rapi DSM 19907 = JCM 15042 (Tjmoutinho/Lactobacillus), a genome-scale metabolic model of Lentilactobacillus rapi DSM 19907 = JCM 15042. It holds 21 reactions and 48 genes.
The model file names no subsystems; reactions are grouped by the subsystem or pathway that their identifiers have in BiGG, VMH, KEGG or MetaCyc, so a group may be only a fragment of its pathway.

- ATP + L-Aspartate ⇌ ADP + 4-Phospho-L-aspartate in the cytosol. ATP:L-aspartate 4-phosphotransferase (EC 2.7.2.4), encoded by (1423795_._4_._peg_._1929 or 1423795_._4_._peg_._2270 or 1423795_._4_._peg_._2271) or 1423795_._4_._peg_._3381.
- NADPH + H+ + 4-Phospho-L-aspartate → NADP + Phosphate + L-Aspartate4-semialdehyde in the cytosol. L-Aspartate-4-semialdehyde:NADP+ oxidoreductase (phosphorylating) (EC 1.2.1.11), encoded by 1423795_._4_._peg_._2259 or 1423795_._4_._peg_._2259.
- NAD + L-Homoserine ⇌ NADH + H+ + L-Aspartate4-semialdehyde in the cytosol. L-Homoserine:NAD+ oxidoreductase (EC 1.1.1.3), encoded by (1423795_._4_._peg_._1931 or 1423795_._4_._peg_._1932) or (1423795_._4_._peg_._1931 or 1423795_._4_._peg_._1932).
- NADP + L-Homoserine ⇌ NADPH + H+ + L-Aspartate4-semialdehyde in the cytosol. L-Homoserine:NADP+ oxidoreductase (EC 1.1.1.3), encoded by (1423795_._4_._peg_._1931 or 1423795_._4_._peg_._1932) or (1423795_._4_._peg_._1931 or 1423795_._4_._peg_._1932).
- ATP + Glycerate ⇌ ADP + H+ + 3-Phosphoglycerate in the cytosol. ATP:(R)-glycerate 3-phosphotransferase (EC 2.7.1.31), encoded by 1423795_._4_._peg_._1896 or (1423795_._4_._peg_._1659 or 1423795_._4_._peg_._1660).
- NAD + 3-Phosphoglycerate ⇌ NADH + H+ + 3-Phosphonooxypyruvate in the cytosol. 3-Phospho-D-glycerate:NAD+ 2-oxidoreductase (EC 1.1.1.95), encoded by 1423795_._4_._peg_._1216 or 1423795_._4_._peg_._2037 or 1423795_._4_._peg_._2038 or 1423795_._4_._peg_._2455 or 1423795_._4_._peg_._3177 or 1423795_._4_._peg_._3178 or 1423795_._4_._peg_._3444 or 1423795_._4_._peg_._885 or 1423795_._4_._peg_._910 or 1423795_._4_._peg_._911.
- 2-Oxoglutarate + phosphoserine ⇌ L-Glutamate + 3-Phosphonooxypyruvate in the cytosol. 3-Phosphoserine:2-oxoglutarate aminotransferase (EC 2.6.1.52), encoded by 1423795_._4_._peg_._3445 or 1423795_._4_._peg_._3446.
- NADP + Glycerate ⇌ NADPH + H+ + Hydroxypyruvate in the cytosol. D-Glycerate:NADP+ 2-oxidoreductase (EC 1.1.1.79, 1.1.1.81), encoded by (1423795_._4_._peg_._2659 or 1423795_._4_._peg_._2660) or (1423795_._4_._peg_._2659 or 1423795_._4_._peg_._2660).
- Pyruvate + L-Serine ⇌ L-Alanine + Hydroxypyruvate in the cytosol. L-Serine:pyruvate aminotransferase (EC 2.6.1.51), encoded by (1423795_._4_._peg_._3215 or 1423795_._4_._peg_._3216) and (1423795_._4_._peg_._3215 or 1423795_._4_._peg_._3216).
- NAD + Glycerate ⇌ NADH + H+ + Hydroxypyruvate in the cytosol. D-Glycerate:NAD+ 2-oxidoreductase (EC 1.1.1.26, 1.1.1.29, 1.1.1.81), encoded by (1423795_._4_._peg_._2659 or 1423795_._4_._peg_._2660) or (1423795_._4_._peg_._2659 or 1423795_._4_._peg_._2660) or (1423795_._4_._peg_._2659 or 1423795_._4_._peg_._2660).
- ATP + L-Homoserine ⇌ ADP + H+ + O-Phospho-L-homoserine in the cytosol. ATP:L-homoserine O-phosphotransferase (EC 2.7.1.39), encoded by 1423795_._4_._peg_._1934 or 1423795_._4_._peg_._2788 or 1423795_._4_._peg_._2789.
- H2O + O-Phospho-L-homoserine → Phosphate + L-Threonine in the cytosol. O-phospho-L-homoserine phosphate-lyase (adding water;L-threonine-forming) (EC 4.2.3.1, 4.2.99.2), encoded by 1423795_._4_._peg_._1933.
- L-Threonine → NH3 + 2-Oxobutyrate in the cytosol. L-threonine ammonia-lyase (2-oxobutanoate-forming) (EC 4.3.1.19), encoded by 1423795_._4_._peg_._1320 or 1423795_._4_._peg_._1321.
- NADP + Choline ⇌ NADPH + H+ + Betaine aldehyde in the cytosol. rxn12191 (EC 1.1.1.-, 1.1.1.1), encoded by 1423795_._4_._peg_._2040 or 1423795_._4_._peg_._2181 or 1423795_._4_._peg_._2182 or 1423795_._4_._peg_._2734 or 1423795_._4_._peg_._3659 or 1423795_._4_._peg_._609 or 1423795_._4_._peg_._795.
- NAD + Choline ⇌ NADH + H+ + Betaine aldehyde in the cytosol. choline dehydrogenase (EC 1.1.1.1), encoded by 1423795_._4_._peg_._2040 or 1423795_._4_._peg_._2181 or 1423795_._4_._peg_._2182 or 1423795_._4_._peg_._2734 or 1423795_._4_._peg_._3659 or 1423795_._4_._peg_._609 or 1423795_._4_._peg_._795.
- H2O + Cystathionine → NH3 + L-Cysteine + 2-Oxobutyrate in the cytosol. L-cystathionine cysteine-lyase (deaminating; 2-oxobutanoate-forming) (EC 4.4.1.1), encoded by 1423795_._4_._peg_._1124.
- L-Serine + H+ + H2S ⇌ H2O + L-Cysteine in the cytosol. L-serine hydro-lyase (adding hydrogen sulfide, L-cysteine-forming) (EC 4.2.1.22), encoded by 1423795_._4_._peg_._1125.
- D-Serine → NH3 + Pyruvate in the cytosol. D-serine ammonia-lyase (EC 4.3.1.18), encoded by 1423795_._4_._peg_._1651 or 1423795_._4_._peg_._1652.
- H2O + Glycine + 5-10-Methylenetetrahydrofolate ⇌ L-Serine + Tetrahydrofolate in the cytosol. 5,10-Methylenetetrahydrofolate:glycine hydroxymethyltransferase (EC 2.1.2.1), encoded by 1423795_._4_._peg_._99.
- L-Serine + Indoleglycerol phosphate → H2O + L-Tryptophan + Glyceraldehyde3-phosphate in the cytosol. L-serine hydro-lyase [adding 1-C-(indol-3-yl)glycerol 3-phosphate; L-tryptophan and glyceraldehyde-3-phosphate-forming] (EC 4.2.1.20), encoded by (1423795_._4_._peg_._3616 and 1423795_._4_._peg_._3617) or 1423795_._4_._peg_._45.
- Tetrahydrofolate + S-Aminomethyldihydrolipoylprotein → NH3 + 5-10-Methylenetetrahydrofolate + Dihydrolipolprotein in the cytosol. S-aminomethyldihydrolipoylprotein:(6S)-tetrahydrofolate aminomethyltransferase (ammonia-forming) (EC 2.1.2.10), encoded by 1423795_._4_._peg_._1173.

Genes: 1423795_._4_._peg_._1929, 1423795_._4_._peg_._2270, 1423795_._4_._peg_._2271, 1423795_._4_._peg_._3381, 1423795_._4_._peg_._1896, 1423795_._4_._peg_._1659, 1423795_._4_._peg_._1660, 1423795_._4_._peg_._99, 1423795_._4_._peg_._1931, 1423795_._4_._peg_._1932, 1423795_._4_._peg_._2259, 1423795_._4_._peg_._1320, 1423795_._4_._peg_._1321, 1423795_._4_._peg_._2659, 1423795_._4_._peg_._2660, 1423795_._4_._peg_._3215, 1423795_._4_._peg_._3216, 1423795_._4_._peg_._1934, 1423795_._4_._peg_._2788, 1423795_._4_._peg_._2789, 1423795_._4_._peg_._2040, 1423795_._4_._peg_._2181, 1423795_._4_._peg_._2182, 1423795_._4_._peg_._2734, 1423795_._4_._peg_._3659, 1423795_._4_._peg_._609, 1423795_._4_._peg_._795, 1423795_._4_._peg_._1933, 1423795_._4_._peg_._1125, 1423795_._4_._peg_._1216, 1423795_._4_._peg_._2037, 1423795_._4_._peg_._2038, 1423795_._4_._peg_._2455, 1423795_._4_._peg_._3177, 1423795_._4_._peg_._3178, 1423795_._4_._peg_._3444, 1423795_._4_._peg_._885, 1423795_._4_._peg_._910, 1423795_._4_._peg_._911, 1423795_._4_._peg_._1173, 1423795_._4_._peg_._1124, 1423795_._4_._peg_._1651, 1423795_._4_._peg_._1652, 1423795_._4_._peg_._3616, 1423795_._4_._peg_._3617, 1423795_._4_._peg_._45, 1423795_._4_._peg_._3445, 1423795_._4_._peg_._3446